One subsystem of BPE_RA3 (Devlin-Moyer/macaw), a genome-scale metabolic model of an organism or community that the file does not name: 5 reactions and 7 genes.

- Cyanide ion + Thiosulfate <-> Sulfite + Thiocyanate in the system. thiosulfate:cyanide sulfurtranserase (EC 2.8.1.1), encoded by BP2280.
- 3 H2O + 3 NADP+ + Hydrogen sulfide <-> 3 NADPH + 3 H+ + Sulfite in the system. hydrogen-sulfide:NADP+ oxidoreductase (EC 1.8.1.2), encoded by BP3432 or BP1209.
- NADH + Oxygen + H+ + Methanesulfonic acid -> H2O + NAD+ + Formaldehyde + Sulfite in the system. methanesulfonate,NADH:oxygen oxidoreductase (EC 1.14.13.111), encoded by BP0066.
- Thiosulfate + Menaquinol <-> Hydrogen sulfide + Menaquinone + HSO3- in the system. R10149 (EC 1.8.5.5), encoded by BP1472 or BP0431.
- FAD + 3-(Methylthio)propanoyl-CoA -> FADH2 + 3-(Methylthio)acryloyl-CoA in the system. R11130 (EC 1.3.8.-), encoded by BP0964.

Genes: BP3432, BP1209, BP2280, BP0066, BP1472, BP0431, BP0964

Subsystem: Sulfur metabolism